SRR9220014.asm1 (Gibbons-Lab/2021_microbiome_course_data): Reactions with no subsystem
Organism: an organism or community that the file does not name
48 reactions and 51 genes.

- Nicotinamide adenine dinucleotide - reduced + Phenylacetaldehyde ⇌ Nicotinamide adenine dinucleotide + Phenylethyl alcohol in the cytosol. Aryl alcohol dehydrogenase, encoded by k141_98_16.
- Decanoyl-CoA (n-C10:0CoA) + Nicotinamide adenine dinucleotide → Trans-Dec-2-enoyl-CoA + H+ + Nicotinamide adenine dinucleotide - reduced in the cytosol. Acyl-CoA dehydrogenase (decanoyl-CoA) (EC 1.3.99.3), encoded by k141_1699_32.
- Dodecanoyl-CoA (n-C12:0CoA) + Nicotinamide adenine dinucleotide → Trans-Dodec-2-enoyl-CoA + H+ + Nicotinamide adenine dinucleotide - reduced in the cytosol. Acyl-CoA dehydrogenase (dodecanoyl-CoA), encoded by k141_1699_32.
- Citrate ⇌ Cis-Aconitate + H2O in the cytosol. Aconitase I, encoded by k141_2383_291.
- Cis-Aconitate + H2O ⇌ Isocitrate in the cytosol. Aconitase II, encoded by k141_2383_291.
- 3'-Phosphoadenylylselenate + Reduced thioredoxin → 2 H+ + Adenosine 3',5'-bisphosphate + Selenite + Oxidized thioredoxin in the cytosol. Phosphoadenylyl selenate reductase  thioredoxin, encoded by k141_1823_6 or k141_2189_7 or k141_744_17.
- 5-amino-1-(5-phospho-D-ribosyl)imidazole + ATP + CO2 + H2O → 5-Carboxyamino-1-(5-phospho-D-ribosyl)imidazole + ADP + 2 H+ + Phosphate in the cytosol. Phosphoribosylaminoimidazole carboxylase, encoded by k141_2189_30.
- 5-Carboxyamino-1-(5-phospho-D-ribosyl)imidazole → 5-amino-1-(5-phospho-D-ribosyl)imidazole-4-carboxylate in the cytosol. Phosphoribosylaminoimidazole carboxymutase, encoded by k141_2189_31.
- Chorismate + Ammonia → Anthranilate + H2O + Pyruvate in the cytosol. Anthranilate synthase (NH3), encoded by k141_1574_102 and k141_270_173.
- 2 H+ + Pyruvate + Thiamine diphosphate → 2-(alpha-Hydroxyethyl)thiamine diphosphate + CO2 in the cytosol. Pyruvate acetaldehydetransferase (decarboxylating), encoded by k141_1188_109 and k141_2383_254 and k141_744_29.
- 2-(alpha-Hydroxyethyl)thiamine diphosphate + 2-Oxobutanoate → (S)-2-Aceto-2-hydroxybutanoate + H+ + Thiamine diphosphate in the cytosol. 2-aceto-2-hydroxybutanoate synthase, encoded by k141_1188_109 and k141_2383_254 and k141_744_29.
- 2-(alpha-Hydroxyethyl)thiamine diphosphate ⇌ Acetaldehyde + Thiamine diphosphate in the cytosol. PDC, no gene assigned.
- 0.000223 10-Formyltetrahydrofolate + 0.513689 L-Alanine + 0.000223 S-Adenosyl-L-methionine + 0.295792 L-Arginine + 0.241055 L-Asparagine + 0.241055 L-Aspartate + 54.1248 ATP + 0.005205 Calcium + 0.005205 Chloride + 0.000576 Coenzyme A + 0.0001 Co2+ + 0.133508 CTP + 0.000709 Copper + 0.09158 L-Cysteine + 0.026166 DATP + 0.027017 DCTP + 0.027017 DGTP + 0.026166 DTTP + 0.000223 Flavin adenine dinucleotide oxidized + 0.006715 Fe2+ + 0.007808 Iron (Fe3+) + 0.26316 L-Glutamine + 0.26316 L-Glutamate + 0.612638 Glycine + 0.215096 GTP + 48.6015 H2O + 0.094738 L-Histidine + 0.290529 L-Isoleucine + 0.195193 Potassium + 0.450531 L-Leucine + 0.343161 L-Lysine + 0.153686 L-Methionine + 0.008675 Magnesium + 0.000223 5,10-Methylenetetrahydrofolate + 0.000691 Manganese + 0.0001 Menaquinol 8 + 0.001831 Nicotinamide adenine dinucleotide + 0.000447 Nicotinamide adenine dinucleotide phosphate + 0.185265 L-Phenylalanine + 0.221055 L-Proline + 0.000223 Pyridoxal 5'-phosphate + 0.000223 Riboflavin C17H20N4O6 + 0.215792 L-Serine + 0.004338 Sulfate + 0.000223 5,6,7,8-Tetrahydrofolate + 0.000223 Thiamine diphosphate + 0.253687 L-Threonine + 0.056843 L-Tryptophan + 0.137896 L-Tyrosine + 0.1 Undecaprenyl-diphospho-N-acetylmuramoyl-(N-acetylglucosamine)-L-ala-D-glu-meso-2,6-diaminopimeloyl-D-ala-D-ala + 0.144104 UTP + 0.423162 L-Valine + 0.000341 Zinc → 53.95 ADP + 53.95 H+ + 53.9457 Phosphate + 0.773903 Diphosphate in the cytosol. Biomass reaction, no gene assigned.
- 2-(alpha-Hydroxyethyl)thiamine diphosphate + Pyruvate → (S)-2-Acetolactate + H+ + Thiamine diphosphate in the cytosol. Acetolactate synthase, encoded by k141_1188_109 and k141_2383_254 and k141_744_29.
- 2 H+ + Nicotinamide adenine dinucleotide - reduced + Ammonia + Pyruvate → L-Alanine + H2O + Nicotinamide adenine dinucleotide in the cytosol. L-alanine dehydrogenase, encoded by k141_518_1.
- L-Asparagine + H2O → L-Aspartate + H+ + Ammonia in the cytosol. L-asparaginase, encoded by k141_928_61.
- L-Aspartate + H2O + O2 → Hydrogen peroxide + H+ + Ammonia + Oxaloacetate in the cytosol. L-aspartate oxidase (deaminating; oxaloacetate), encoded by k141_1188_313.
- 2 Hydrogen peroxide → 2 H2O + O2 in the periplasm. Catalase  periplasm, encoded by k141_629_238.
- ATP + CO2 + Ammonia → ADP + Carbamoyl phosphate + H+ in the cytosol. Carbamate kinase, encoded by k141_2189_29.
- ATP + Ammonia + UTP → ADP + CTP + H+ + Phosphate in the cytosol. CTP synthase (NH3), encoded by k141_1971_128.
- Cyanate + 2 H+ + Bicarbonate → 2 CO2 + Ammonia in the cytosol. Cyanate aminohydrolase, encoded by k141_641_13.
- Dihydromonapterin + H+ + Nicotinamide adenine dinucleotide - reduced → Nicotinamide adenine dinucleotide + Tetrahydromonapterin in the cytosol. Dihydromonapterin reductase, encoded by k141_90_6.
- 2 5 Diamino 6 hydroxy 4 5 phosphoribosylamino pyrimidine + H2O → 5-Amino-6-(5'-phosphoribosylamino)uracil + Ammonia in the cytosol. Diaminohydroxyphosphoribosylaminopyrimidine deaminase, encoded by k141_2357_82.
- N2-Formyl-N1-(5-phospho-D-ribosyl)glycinamide + 2 H+ + 5,6,7,8-Tetrahydrofolate → N1-(5-Phospho-D-ribosyl)glycinamide + H2O + 5,10-Methenyltetrahydrofolate in the cytosol. FGFT, encoded by k141_1188_235 or k141_629_120.
- Flavodoxin (oxidized) - obsolete + H+ + Nicotinamide adenine dinucleotide phosphate - reduced → Flavodoxin (reduced) - obsolete + Nicotinamide adenine dinucleotide phosphate in the cytosol. Flavodoxin reductase (NADPH) (EC 1.19.1.1), encoded by (k141_1971_254 and k141_811_55) or (k141_811_55 and k141_827_58).
- D-Galactose ⇌ Alpha D galactose in the cytosol. Aldose 1 epimerase, encoded by k141_469_1.
- Alpha D galactose + ATP → ADP + Alpha-D-Galactose 1-phosphate + H+ in the cytosol. Galactokinase, encoded by k141_705_9.
- H+ + Bicarbonate ⇌ Carbonic acid in the cytosol. Carboxylic acid dissociation, spontaneous (no gene).
- L-Histidinol + Nicotinamide adenine dinucleotide → 2 H+ + L-Histidinal + Nicotinamide adenine dinucleotide - reduced in the cytosol. Histidinol dehydrogenase, encoded by k141_1622_223.
- H2O + L-Histidinal + Nicotinamide adenine dinucleotide → H+ + L-Histidine + Nicotinamide adenine dinucleotide - reduced in the cytosol. Histidinal dehydrogenase, encoded by k141_1622_223.
- H2O + 4 Porphobilinogen → 4 H+ + Hydroxymethylbilane + 4 Ammonia in the cytosol. Hydroxymethylbilane synthase, encoded by k141_1756_50.
- H+ + L-Malate → CO2 + L-Lactate in the cytosol. Malolactic enzyme, encoded by k141_98_15.
- 2-C-methyl-D-erythritol 2,4-cyclodiphosphate + 2 Reduced ferredoxin + H+ → 2 Oxidized ferredoxin + 1-hydroxy-2-methyl-2-(E)-butenyl 4-diphosphate + H2O in the cytosol. 2C-methyl-D-erythritol 2,4 cyclodiphosphate dehydratase (FRDX), encoded by k141_1188_254.
- Hydrogen peroxide + H+ + Nicotinamide adenine dinucleotide - reduced → 2 H2O + Nicotinamide adenine dinucleotide in the cytosol. NADH peroxidase (EC 1.11.1.1), encoded by k141_1971_54 or (k141_827_123 and k141_827_124).
- H+ + Nicotinamide adenine dinucleotide - reduced + O2 → Hydrogen peroxide + Nicotinamide adenine dinucleotide in the cytosol. NADH oxidase (EC 1.6.3.1, 1.6.3.3), encoded by k141_1971_54 or k141_827_123.
- H2O + Phosphonate → Hydrogen + Phosphate in the periplasm. Phosphonate hydrogenase (periplasm), encoded by k141_2357_113.
- Farnesyl diphosphate + 4 Isopentenyl diphosphate → All-trans-Heptaprenyl diphosphate + 4 Diphosphate in the cytosol. Prenyl transferase, encoded by k141_1709_80.
- L-Threonine → 2-Oxobutanoate + H+ + Ammonia in the cytosol. L-threonine deaminase, encoded by k141_744_25.
- GTP + Thymidine → DTMP + GDP + H+ in the cytosol. Thymidine kinase GTPThymidine, encoded by k141_1574_75.
- C'-(3-Indolyl)-glycerol 3-phosphate → Glyceraldehyde 3-phosphate + Indole in the cytosol. Tryptophan synthase, encoded by k141_1574_98 and k141_1574_99.
- Indole + L-Serine ⇌ H2O + L-Tryptophan in the cytosol. Tryptophan synthase, encoded by k141_1574_98 and k141_1574_99.
- 3'-Phosphoadenylylselenate + Glutaredoxin (reduced) → Glutaredoxin (oxidized) + 2 H+ + Adenosine 3',5'-bisphosphate + Selenite in the cytosol. Phosphoadenylyl selenate reductase  glutaredoxin, encoded by k141_1450_84.
- Glutaredoxin (oxidized) + 2 Reduced glutathione → Glutaredoxin (reduced) + Oxidized glutathione in the cytosol. Glutaredoxin reductase (EC 1.8.4.2), encoded by k141_123_37 or k141_1450_84 or k141_629_315 or k141_928_38.
- ATP + L-Glutamate + Ammonia → ADP + L-Glutamine + Phosphate in the cytosol. Glutamine synthetase, encoded by k141_129_4 or k141_1443_1.
- L-Glutamine + H2O → L-Glutamate + H+ + Ammonia in the cytosol. Glutaminase, encoded by k141_719_23.
- ATP + L-Glutamate + TRNA (Glu) → AMP + L-Glutamyl-tRNA(Glu) + Diphosphate in the cytosol. Glutamyl tRNA synthetase, encoded by k141_1188_132.
- Glyoxylate + 2 H+ + Nicotinamide adenine dinucleotide - reduced + Ammonia → Glycine + H2O + Nicotinamide adenine dinucleotide in the cytosol. Glycine oxidoreductase (NADH), encoded by k141_518_1.
- Glycine + H2O + O2 → Glyoxylate + Hydrogen peroxide + H+ + Ammonia in the cytosol. Glycine oxidase, encoded by k141_2384_17.